One subsystem of Path2Models BMID000000141090, a genome-scale metabolic model of Blattabacterium sp. subsp. Blattella germanica (strain Bge): 1 reaction and 2 genes.
The model assigns no subsystems; reactions are grouped by the KEGG pathway of their KEGG reaction, so a group may be only a fragment of its pathway. Arrows are two-way because the pipeline did not curate directions.

1. L-glutamate:NAD+ oxidoreductase (deaminating), EC 1.4.1.2, 1.4.1.3, 1.4.1.4
   H2O + NAD(+) + L-glutamate ⇌ H(+) + NADH(2-) + NH4(+) + 2-oxoglutarate  (intracellular)
   Genes: BLBBGE_121 or BLBBGE_355

Subsystem: Taurine and hypotaurine metabolism